Cardiolipin Biosynthesis CL(18:2(9Z,12Z)/20:5(5Z,8Z,11Z,14Z,17Z)/18:4(6Z,9Z,12Z,15Z)/18:4(6Z,9Z,12Z,15Z)) (PW302130)

Organism: Mus musculus
Category: Metabolic
Propagated by homology from PW220082

Description
Cardiolipin (CL) is an important component of the inner mitochondrial membrane where it constitutes about 20% of the total lipid composition. It is essential for the optimal function of numerous enzymes that are involved in mitochondrial energy metabolism (Wikipedia). Cardiolipin biosynthesis occurs mainly in the mitochondria, but there also exists an alternative synthesis route for CDP-diacylglycerol that takes place in the endoplasmic reticulum. This second route may supplement this pathway. All membrane-localized enzymes are coloured dark green in the image. First, dihydroxyacetone phosphate (or glycerone phosphate) from glycolysis is used by the cytosolic enzyme glycerol-3-phosphate dehydrogenase [NAD(+)] to synthesize sn-glycerol 3-phosphate. Second, the mitochondrial outer membrane enzyme glycerol-3-phosphate acyltransferase esterifies an acyl-group to the sn-1 position of sn-glycerol 3-phosphate to form 1-acyl-sn-glycerol 3-phosphate (lysophosphatidic acid or LPA). Third, the enzyme 1-acyl-sn-glycerol-3-phosphate acyltransferase converts LPA into phosphatidic acid (PA or 1,2-diacyl-sn-glycerol 3-phosphate) by esterifying an acyl-group to the sn-2 position of the glycerol backbone. PA is then transferred to the inner mitochondrial membrane to continue cardiolipin synthesis. Fourth, magnesium-dependent phosphatidate cytidylyltransferase catalyzes the conversion of PA into CDP-diacylglycerol. Fifth, CDP-diacylglycerol--glycerol-3-phosphate 3-phosphatidyltransferase synthesizes phosphatidylglycerophosphate (PGP). Sixth, phosphatidylglycerophosphatase and protein-tyrosine phosphatase dephosphorylates PGP to form phosphatidylglycerol (PG). Last, cardiolipin synthase catalyzes the synthesis of cardiolipin by transferring a phosphatidyl group from a second CDP-diacylglycerol to PG. It requires a divalent metal cation cofactor.

Reactions among these elements
1. Dihydroxyacetone phosphate + NADH => Glycerol 3-phosphate + NAD; catalyst: Glycerol-3-phosphate dehydrogenase [NAD(+)], cytoplasmic (Gpd1)
2. CDP-DG(18:2(9Z,12Z)/20:5(5Z,8Z,11Z,14Z,17Z)) + Glycerol 3-phosphate => PGP(18:2(9Z,12Z)/20:5(5Z,8Z,11Z,14Z,17Z)) + Cytidine monophosphate; catalyst: CDP-diacylglycerol--glycerol-3-phosphate 3-phosphatidyltransferase, mitochondrial
3. Linoleoyl-CoA + Glycerol 3-phosphate => Coenzyme A + LysoPA(18:2(9Z,12Z)/0:0); catalyst: Glycerol-3-phosphate acyltransferase (Gpam), glycerol-3-phosphate acyltransferase
4. LysoPA(18:2(9Z,12Z)/0:0) + Eicosapentaenoyl-CoA => Coenzyme A + PA(18:2(9Z,12Z)/20:5(5Z,8Z,11Z,14Z,17Z)); catalyst: 1-Acyl-sn-glycerol-3-phosphate acyltransferase epsilon

Proteins
Glycerol-3-phosphate dehydrogenase [NAD(+)], cytoplasmic (Gpd1, P13707); Glycerol-3-phosphate dehydrogenase [NAD(+)], cytoplasmic (Gpd1, Q5DTS5); 1-Acyl-sn-glycerol-3-phosphate acyltransferase epsilon (Agpat5, Q9D1E8); 1-acyl-sn-glycerol-3-phosphate acyltransferase epsilon (Agpat5, Q8CGN6); Phosphatidate cytidylyltransferase 2 (Cds2, Q99L43); Phosphatidate cytidylyltransferase 2 (Cds2, Q6NSU1); CDP-diacylglycerol--glycerol-3-phosphate 3-phosphatidyltransferase, mitochondrial (Pgs1, Q8BHF7); CDP-diacylglycerol--glycerol-3-phosphate 3-phosphatidyltransferase, mitochondrial (Pgs1, Q8R4R7); Phosphatidylglycerophosphatase and protein-tyrosine phosphatase 1 (Ptpmt1, Q66GT5); Phosphatidylglycerophosphatase and protein-tyrosine phosphatase 1 (Ptpmt1, Q9D622); Glycerol-3-phosphate acyltransferase; Cardiolipin synthase

Genes in the diagram
Gpam, Crls1

Metabolites
CDP-DG(18:2(9Z,12Z)/20:5(5Z,8Z,11Z,14Z,17Z)); Coenzyme A; Cytidine monophosphate; Cytidine triphosphate; Dihydroxyacetone phosphate; Eicosapentaenoyl-CoA; Glycerol 3-phosphate; Hydrogen Ion; Linoleoyl-CoA; LysoPA(18:2(9Z,12Z)/0:0); NAD; NADH; PA(18:2(9Z,12Z)/20:5(5Z,8Z,11Z,14Z,17Z)); PG(16:0/16:0); PGP(18:2(9Z,12Z)/20:5(5Z,8Z,11Z,14Z,17Z)); Phosphate; Pyrophosphate; Water